One subsystem of Lreu_se (Lactobacillus_reuteri_MM41A_GEM), a genome-scale metabolic model of Limosilactobacillus reuteri: 8 reactions and 5 genes.
The model file names no subsystems; reactions are grouped by the subsystem or pathway that their identifiers have in BiGG, VMH, KEGG or MetaCyc, so a group may be only a fragment of its pathway.

- D-Ribulose5-phosphate => Formate + H+ + 3-4-dihydroxy-2-butanone4-phosphate in the cytosol_0. D ribulose 5 phosphate formate lyase L 3 4 dihydroxybutan 2 one 4 phosphate forming (EC 4.1.99.12), encoded by MBLCLPDI_00966 and MBLCLPDI_00966.
- 4--1-D-Ribitylamino-5-aminouracil + 3-4-dihydroxy-2-butanone4-phosphate <=> 2 H2O + Phosphate + H+ + 6-7-Dimethyl-8--1-D-ribityllumazine in the cytosol_0. 5 amino 6 D ribitylaminouracil butanedionetransferase (EC 2.5.1.78), encoded by MBLCLPDI_00967.
- H+ + 2 6-7-Dimethyl-8--1-D-ribityllumazine => Riboflavin + 4--1-D-Ribitylamino-5-aminouracil in the cytosol_0. 6 7 Dimethyl 8 1 D ribityllumazine 6 7 dimethyl 8 1 D ribityllumazine 2 3 butanediyltransferase (EC 2.5.1.9), encoded by MBLCLPDI_00965.
- ATP + Riboflavin <=> ADP + FMN + H+ in the cytosol_0. ATP:riboflavin 5'-phosphotransferase (EC 2.7.1.26), encoded by MBLCLPDI_00787 and MBLCLPDI_00787.
- ATP + FMN => PPi + FAD in the cytosol_0. ATP:FMN adenylyltransferase (EC 2.7.7.2), encoded by MBLCLPDI_00787 and MBLCLPDI_00787.
- 3 H2O + GTP => PPi + Formate + 3 H+ + 2,5-Diamino-6-(5'-phosphoribosylamino)-4-pyrimidineone in the cytosol_0. GTP 7 8 8 9 dihydrolase diphosphate forming (EC 3.5.4.25), encoded by MBLCLPDI_00966.
- H2O + H+ + 2,5-Diamino-6-(5'-phosphoribosylamino)-4-pyrimidineone => NH3 + 5-Amino-6--5-phosphoribosylaminouracil in the cytosol_0. 2 5 Diamino 6 hydroxy 4 5 phosphoribosylamino pyrimidine 2 aminohydrolase (EC 3.5.4.26), encoded by MBLCLPDI_00964 and MBLCLPDI_00964.
- NADP + 5-Amino-6--5-phosphoribitylaminouracil <=> NADPH + H+ + 5-Amino-6--5-phosphoribosylaminouracil in the cytosol_0. 5-amino-6-(5-phosphoribitylamino)uracil:NADP+ 1'-oxidoreductase (EC 1.1.1.193), encoded by MBLCLPDI_00964 or MBLCLPDI_00964.

Genes: MBLCLPDI_00966, MBLCLPDI_00787, MBLCLPDI_00967, MBLCLPDI_00965, MBLCLPDI_00964

Subsystem: Riboflavin metabolism